Model Exported from COBRA Toolbox (emilpaulitz/PCM): MetaCyc:gamma-glutamyl cycle (plant pathway)
Organism: an organism or community that the file does not name
5 reactions and 4 genes.

- 2 H2O, water + Adenosine 5-triphosphate + 5-Oxoproline -> Adenosine 5-diphosphate + Orthophosphate + Glutamate + 2 H+, proton in the chloroplast. 5-oxo-L-proline amidohydrolase (ATP-hydrolysing), no gene assigned. Evidence and GPR from Uniprot or BRENDA
- Adenosine 5-triphosphate + Glutamate + Cysteine -> Adenosine 5-diphosphate + Orthophosphate + gamma-L-Glutamyl-L-cysteine in the chloroplast. L-glutamate:L-cysteine gamma-ligase (ADP-forming) (EC 6.3.2.2), encoded by ATTsu_0_4G30260.
- Adenosine 5-triphosphate + Glycine + gamma-L-Glutamyl-L-cysteine -> Adenosine 5-diphosphate + Orthophosphate + Glutathione + 2 H+, proton in the chloroplast. gamma-L-glutamyl-L-cysteine:glycine ligase (ADP-forming), encoded by ATTsu_0_5G33770. Imported from aragem model, gpr from Uniprot
- H2O, water + Cys-Gly -> Glycine + Cysteine in the chloroplast. L-cysteinylglycine dipeptidase, encoded by ATTsu_0_4G38140. Imported from aragem model, gpr from Uniprot
- H2O, water + Cys-Gly -> Glycine + Cysteine in the chloroplast. L-cysteinylglycine dipeptidase, encoded by ATTsu_0_4G38150. Imported from aragem model, gpr from Uniprot

Genes: ATTsu_0_5G33770, ATTsu_0_4G30260, ATTsu_0_4G38140, ATTsu_0_4G38150